# Cardiolipin Biosynthesis CL(8:0/15:0/18:0/19:0) (SMP0310853)

Organism: Mus musculus
Category: Metabolite Pathway / Metabolic

## Description
Cardiolipin (CL) is an important component of the inner mitochondrial membrane where it constitutes about 20% of the total lipid composition. It is essential for the optimal function of numerous enzymes that are involved in mitochondrial energy metabolism (Wikipedia). Cardiolipin biosynthesis occurs mainly in the mitochondria, but there also exists an alternative synthesis route for CDP-diacylglycerol that takes place in the endoplasmic reticulum. This second route may supplement this pathway. All membrane-localized enzymes are coloured dark green in the image. First, dihydroxyacetone phosphate (or glycerone phosphate) from glycolysis is used by the cytosolic enzyme glycerol-3-phosphate dehydrogenase [NAD(+)] to synthesize sn-glycerol 3-phosphate. Second, the mitochondrial outer membrane enzyme glycerol-3-phosphate acyltransferase esterifies an acyl-group to the sn-1 position of sn-glycerol 3-phosphate to form 1-acyl-sn-glycerol 3-phosphate (lysophosphatidic acid or LPA). Third, the enzyme 1-acyl-sn-glycerol-3-phosphate acyltransferase converts LPA into phosphatidic acid (PA or 1,2-diacyl-sn-glycerol 3-phosphate) by esterifying an acyl-group to the sn-2 position of the glycerol backbone. PA is then transferred to the inner mitochondrial membrane to continue cardiolipin synthesis. Fourth, magnesium-dependent phosphatidate cytidylyltransferase catalyzes the conversion of PA into CDP-diacylglycerol. Fifth, CDP-diacylglycerol--glycerol-3-phosphate 3-phosphatidyltransferase synthesizes phosphatidylglycerophosphate (PGP). Sixth, phosphatidylglycerophosphatase and protein-tyrosine phosphatase dephosphorylates PGP to form phosphatidylglycerol (PG). Last, cardiolipin synthase catalyzes the synthesis of cardiolipin by transferring a phosphatidyl group from a second CDP-diacylglycerol to PG. It requires a divalent metal cation cofactor.

## References
PMID 3027100, PMID 3755721, PMID 3015943, PMID 1721057, PMID 16682971, PMID 16141072